KBase model GCF_000012245.1: Citric Acid Cycle
Organism: Pseudomonas syringae pv. syringae B728a
3 reactions and 6 genes.
The model file names no subsystems; reactions are grouped by the subsystem or pathway that their identifiers have in BiGG, VMH, KEGG or MetaCyc, so a group may be only a fragment of its pathway.

reaction | equation | compartment | EC | gene rule | PMID
fumarate reductase | Fumarate + 2-Demethylmenaquinol 8 ⇌ Succinate + 2-Demethylmenaquinone 8 | cytosol | 1.3.99.1 | Psyr_2007 or (Psyr_2005 and Psyr_2006) or (Psyr_2007 and Psyr_2008) | -
fumarate reductase | Fumarate + Menaquinol 8 ⇌ Succinate + Menaquinone 8 | cytosol | 1.3.99.1 | Psyr_2007 or (Psyr_2005 and Psyr_2006) or (Psyr_2007 and Psyr_2008) | -
Malate dehydrogenase (menaquinone 8 as acceptor) | L-Malate + Menaquinone 8 → Oxaloacetate + Menaquinol 8 | cytosol | 1.1.99.16 | Psyr_2387 and Psyr_0976 | -